Alanine, aspartate and glutamate metabolism in an organism or community that the file does not name
Subsystem of MPB_bin_000002 (msysbio/microbetag), a genome-scale metabolic model of an organism or community that the file does not name. It holds 3 reactions and 1 gene.
The model file names no subsystems; reactions are grouped by the subsystem or pathway that their identifiers have in BiGG, VMH, KEGG or MetaCyc, so a group may be only a fragment of its pathway.

- 2-Oxoglutarate + Beta-Alanine <-> L-Glutamate + Malonate semialdehyde in the cytosol. 3-Aminopropanoate 2-oxoglutarate aminotransferase, no gene assigned.
- H+ + Malonate semialdehyde <-> Acetaldehyde + CO2 in the cytosol. MSADC, no gene assigned.
- Acetamide + H2O -> Acetate + Ammonium in the cytosol. Acetamidase (EC 3.5.1.4), encoded by MPB_bin_000002_contig_000001_26.